One subsystem of SRR9222073.asm1 (Gibbons-Lab/2021_microbiome_course_data), a genome-scale metabolic model of an organism or community that the file does not name: 6 reactions and 1 gene.
The model file names no subsystems; reactions are grouped by the subsystem or pathway that their identifiers have in BiGG, VMH, KEGG or MetaCyc, so a group may be only a fragment of its pathway.

1. Release of biotin across the basolatral membrane
   Biotin [cytosol] <-> Biotin [extracellular space]
   Genes: k79_10_56
   Rhea 28458, 28459; MetaNetX MNXR96333

2. DH23t
   2,3-Dihydroxybenzoate [cytosol] + H+ [cytosol] -> 2,3-dihydroxybenzoate [extracellular space]

3. HAMt
   Hydroxylamine [extracellular space] -> Hydroxylamine [cytosol]

4. IBTOLt
   Isobutanol [cytosol] -> Isobutanol [extracellular space]

5. Transport of (R)-Pantothenate
   (R)-Pantothenate [extracellular space] <-> (R)-Pantothenate [cytosol]
   Rhea 34975, 34976; MetaNetX MNXR103051

6. Thiamine transprot (passive - red blood cell)
   Thiamin [extracellular space] <-> Thiamin [cytosol]
   MetaNetX MNXR131128

Subsystem: Transport of unknown mechanism